TCA cycle VI (Helicobacter) in an organism or community that the file does not name
Subsystem of BF (cumbof/muODE), a genome-scale metabolic model of an organism or community that the file does not name. It holds 28 reactions and 7 genes.

1. (S)-Malate:oxygen oxidoreductase (rxn00264_c0), EC 1.1.5.4
   O2 + L-Malate => H2O2 + Oxaloacetate  (cytosol)

2. acetyl-CoA:oxaloacetate C-acetyltransferase (thioester-hydrolysing) (rxn00256_c0), EC 2.3.3.3, 2.3.3.16, 2.3.3.1
   H2O + Acetyl-CoA + Oxaloacetate => H+ + CoA + Citrate  (cytosol)

3. citrate hydroxymutase (rxn00973_c0), EC 4.2.1.3
   Citrate <=> Isocitrate  (cytosol)
   Genes: CR626927_1_3483

4. Isocitrate:NADP+ oxidoreductase (decarboxylating) (rxn00198_c0), EC 1.1.1.42
   NADP + Isocitrate => CO2 + NADPH + 2-Oxoglutarate  (cytosol)
   Genes: CR626927_1_3482

5. 2-oxoglutarate synthase (rxn31312_c0), EC 1.2.7.3
   CO2 + H+ + Succinyl-CoA + 2 Reducedferredoxin <=> CoA + 2-Oxoglutarate + 2 Oxidizedferredoxin  (cytosol)
   Genes: CR626927_1_4169 and CR626927_1_4170

6. Isocitrate:NADP+ oxidoreductase (decarboxylating) (rxn01387_c0), EC 1.1.1.42
   NADP + Isocitrate <=> H+ + NADPH + Oxalosuccinate  (cytosol)
   Genes: CR626927_1_3482

7. oxalosuccinate carboxy-lyase (2-oxoglutarate-forming) (rxn00199_c0), EC 1.1.1.42
   H+ + Oxalosuccinate => CO2 + 2-Oxoglutarate  (cytosol)
   Genes: CR626927_1_3482

8. Isocitrate:NADP+ oxidoreductase (rxn15278_c0), EC 1.1.1.42
   NADP + D-threo-Isocitric acid <=> H+ + NADPH + Oxalosuccinate  (cytosol)
   Genes: CR626927_1_3482

9. Isocitrate:NADP+ oxidoreductase (rxn15279_c0), EC 1.1.1.42
   NADP + D-erythro-Isocitric acid <=> H+ + NADPH + Oxalosuccinate  (cytosol)
   Genes: CR626927_1_3482

10. isocitrate hydro-lyase (cis-aconitate-forming) (rxn01388_c0), EC 4.2.1.3
   Isocitrate <=> H2O + cis-Aconitate  (cytosol)
   Genes: CR626927_1_3483

11. citrate hydro-lyase (cis-aconitate-forming) (rxn00974_c0), EC 4.2.1.3
   Citrate <=> H2O + cis-Aconitate  (cytosol)
   Genes: CR626927_1_3483

12. isocitrate hydro-lyase (cis-aconitate-forming) (rxn15280_c0), EC 4.2.1.3
   D-threo-Isocitric acid <=> H2O + cis-Aconitate  (cytosol)
   Genes: CR626927_1_3483

13. isocitrate hydro-lyase (cis-aconitate-forming) (rxn15281_c0), EC 4.2.1.3
   D-erythro-Isocitric acid <=> H2O + cis-Aconitate  (cytosol)
   Genes: CR626927_1_3483

14. citrate hydroxymutase (rxn15171_c0), EC 4.2.1.3
   Citrate <=> D-threo-Isocitric acid  (cytosol)
   Genes: CR626927_1_3483

15. Isocitrate:NADP+ oxidoreductase (decarboxylating) (rxn15022_c0), EC 1.1.1.42
   NADP + D-threo-Isocitric acid => CO2 + NADPH + 2-Oxoglutarate  (cytosol)
   Genes: CR626927_1_3482

16. citrate hydroxymutase (rxn15172_c0), EC 4.2.1.3
   Citrate <=> D-erythro-Isocitric acid  (cytosol)
   Genes: CR626927_1_3483

17. Isocitrate:NADP+ oxidoreductase (decarboxylating) (rxn15023_c0), EC 1.1.1.42
   NADP + D-erythro-Isocitric acid => CO2 + NADPH + 2-Oxoglutarate  (cytosol)
   Genes: CR626927_1_3482

18. (S)-malate hydro-lyase (fumarate-forming) (rxn00799_c0), EC 4.2.1.2
   L-Malate <=> H2O + Fumarate  (cytosol)
   Genes: CR626927_1_3962 or CR626927_1_573

19. fumarate reductase (rxn08527_c0), EC 1.3.5.1
   Fumarate + Menaquinol 8 => Succinate + Menaquinone 8  (cytosol)
   Genes: CR626927_1_23

20. fumarate reductase complex (i.e. FRD, involved in anaerobic respiration, repressed in aerobic respiration) (rxn09272_c0), EC 1.3.5.1
   Succinate + Ubiquinone-8 => Fumarate + Ubiquinol-8  (cytosol)
   Genes: CR626927_1_23

21. fumarate reductase (rxn08528_c0), EC 1.3.5.1
   Fumarate + 2-Demethylmenaquinol 8 => Succinate + 2-Demethylmenaquinone 8  (cytosol)
   Genes: CR626927_1_23

22. Succinic dehydrogenase (rxn09417_c0), EC 1.3.5.1
   Succinate + Ubiquinone-6 => Fumarate + Ubiquinol-6  (cytosol)
   Genes: CR626927_1_23

23. fumarate reductase (rxn10619_c0), EC 1.3.5.1
   Fumarate + Menaquinol6 => Succinate + Menaquinone6  (cytosol)
   Genes: CR626927_1_23

24. succinate dehydrogenase (menaquinol 7:0 proton) (rxn13706_c0), EC 1.3.5.1
   Fumarate [cytosol] + mql7 [extracellular space] <=> Succinate [cytosol] + Menaquinone 7 [extracellular space]
   Genes: CR626927_1_23

25. MDH4 (rxn10985_c0), EC 1.1.5.4
   L-Malate + Menaquinone6 => Oxaloacetate + Menaquinol6  (cytosol)

26. succinate dehydrogenase (methylmenaquinol 7: 0proton) (rxn13707_c0), EC 1.3.5.1
   Fumarate [cytosol] + methymenaquinol 7 [extracellular space] => Succinate [cytosol] + methylmenaquinone 7 [extracellular space]
   Genes: CR626927_1_23

27. Malate dehydrogenase (menaquinone 8 as acceptor) (rxn08901_c0), EC 1.1.5.4
   L-Malate + Menaquinone 8 => Oxaloacetate + Menaquinol 8  (cytosol)

28. FAD-dependent malate dehydrogenase (rxn08900_c0), EC 1.1.5.4
   L-Malate + Ubiquinone-8 => Oxaloacetate + Ubiquinol-8  (cytosol)